Triacylglycerol Degradation TG(22:0/18:1(9Z)/22:1(13Z)) (SMP0013942, PW014806)

Organism: Arabidopsis thaliana
Category: Metabolite Pathway / Metabolic

Summary:
In higher plants, the primary seed storage reserve is triacylglycerol rather than carbohydrates. Thus, triacylglycerol degradation is an important pathway from which plants obtain energy for growth. First, triacylglycerol lipase, an enzyme localized to the oil body (storage vacuole) membrane, catalyzes the conversion of a triglyceride into a 1,2-diglyceride. Second, the predicted enzyme diglyceride lipase (coloured orange in the image) is theorized to catalyze the conversion of a 1,2-diglyceride iinto a 2-acylglycerol. Third, a 2-acylglycerol is spontaneously converted into a 1-monoglyceride. Fourth, acylhydrolase catalyzes the conversion of a 1-monoglyceride into glycerol. Fifth, glycerol kinase catalyzes the conversion of glycerol into glycerol 3-phosphate. Sixth, glycerol-3-phosphate dehydrogenase (coloured dark green in the image), localized to the mitochondrial inner membrane, catalyzes the conversion of glycerol 3-phosphate into glycerone phosphate.

Steps:
1. Water + TG(22:0/18:1(9Z)/22:1(13Z)) => Hydrogen Ion + Erucic acid + DG(22:0/18:1(9Z)/0:0); catalyst: triacylglycerol lipase (SDP1); EC 3.1.1.3
2. Water + DG(22:0/18:1(9Z)/0:0) => MG(0:0/18:1(9Z)/0:0) + Hydrogen Ion + Behenic acid; catalyst: diglyceride lipase (?); EC 3.1.1.34/3.1.1.79
3. MG(0:0/18:1(9Z)/0:0) => MG(18:1(9Z)/0:0/0:0); spontaneous
4. Water + MG(18:1(9Z)/0:0/0:0) => Glycerol + Oleic acid + Hydrogen Ion; catalyst: acylhydrolase (DSEL); EC 3.1.1.23
5. Glycerol + Adenosine triphosphate <=> Adenosine diphosphate + Hydrogen Ion + Glycerol 3-phosphate; catalyst: glycerol kinase (NHO1); EC 2.7.1.30
6. Transport: Glycerol 3-phosphate [Cytosol] => Glycerol 3-phosphate [Mitochondrial Inner Membrane]; transporter: glycerol 3-phosphate transporter (?)
7. Glycerol 3-phosphate + an electron-transfer quinone => Glycerone phosphate + electron-transfer quinol; catalyst: glycerol-3-phosphate dehydrogenase (SDP6); EC 1.1.5.3

Linked pathways:
diacylglycerol and triacylglycerol biosynthesis via TG(22:0/18:1(9Z)/22:1(13Z))

Proteins:
glycerol kinase (NHO1, Q9M8L4); acylhydrolase (DSEL, O49523); glycerol 3-phosphate transporter (?, Z0Z000); glycerol-3-phosphate dehydrogenase (SDP6, Q9SS48); diglyceride lipase (?, Z0Z000); triacylglycerol lipase (SDP1, Q9LZA6)

Metabolites:
Adenosine diphosphate; Adenosine triphosphate; Behenic acid; DG(22:0/18:1(9Z)/0:0); Erucic acid; Glycerol; Glycerol 3-phosphate; Glycerone phosphate; Hydrogen Ion; MG(0:0/18:1(9Z)/0:0); MG(18:1(9Z)/0:0/0:0); Oleic acid; TG(22:0/18:1(9Z)/22:1(13Z)); Water; an electron-transfer quinone; electron-transfer quinol

References:
PMID 22303259, PMID 21477884, PMID 14756771, PMID 12586344, PMID 11130712, PMID 27862469, PMID 11130713